Ascorbate and aldarate metabolism in Riemerella anatipestifer (strain ATCC 11845 / DSM 15868 / JCM 9532 / NCTC 11014)
Subsystem of Path2Models BMID000000142724, a genome-scale metabolic model of Riemerella anatipestifer (strain ATCC 11845 / DSM 15868 / JCM 9532 / NCTC 11014). It holds 2 reactions and 2 genes.
The model assigns no subsystems; reactions are grouped by the KEGG pathway of their KEGG reaction, so a group may be only a fragment of its pathway. Arrows are two-way because the pipeline did not curate directions.

1. UDP-glucose:NAD+ 6-oxidoreductase (MNXR24865_i), EC 1.1.1.22
   H2O + UDP-D-glucose(2-) + 2 NAD(+) <=> 3 H(+) + 2 NADH(2-) + UDP-alpha-D-glucuronate(3-)  (intracellular)
   Genes: RA0C_1769

2. L-galactose:NAD+ 1-oxidoreductase (MNXR26808_i), EC 1.1.1.122, 1.1.1.316
   H(+) + NADH(2-) + L-galactono-1,4-lactone <=> L-galactopyranose + NAD(+)  (intracellular)
   Genes: RA0C_1703